A KEGG organism pathway
Organism: Mycolicibacterium poriferae (Prokaryotes > Bacteria > Actinomycetota > Mycolicibacterium)
Derived from the reference map by orthology, which does not show that the pathway is active here.

## Reaction sequence 1
1. ADP => dADP. dADP + Thioredoxin disulfide + H2O <=> Thioredoxin + ADP (R02017, EC 1.17.4.1). Catalysed by ribonucleoside-diphosphate reductase alpha chain: nrdE2 (MPOR_23790); ribonucleoside-diphosphate reductase beta chain: nrdF2 (MPOR_24110), nrdB (MPOR_36440).
2. dADP <=> dATP. ATP + dADP <=> ADP + dATP (R01137, EC 2.7.4.6). Catalysed by nucleoside-diphosphate kinase: ndk (MPOR_41050).
3. New starting compound: GDP => dGDP. dGDP + Thioredoxin disulfide + H2O <=> GDP + Thioredoxin (R02019, EC 1.17.4.1). Catalysed by ribonucleoside-diphosphate reductase alpha chain: nrdE2; ribonucleoside-diphosphate reductase beta chain: nrdF2, nrdB.
4. dGDP <=> dGTP. ATP + dGDP <=> ADP + dGTP (R01857, EC 2.7.4.6). Catalysed by nucleoside-diphosphate kinase: ndk.
5. New starting compound: CDP => dCDP. dCDP + Thioredoxin disulfide + H2O <=> Thioredoxin + CDP (R02024, EC 1.17.4.1). Catalysed by ribonucleoside-diphosphate reductase alpha chain: nrdE2; ribonucleoside-diphosphate reductase beta chain: nrdF2, nrdB.
6. dCDP <=> dCTP. ATP + dCDP <=> ADP + dCTP (R02326, EC 2.7.4.6). Catalysed by nucleoside-diphosphate kinase: ndk.
7. New starting compound: UDP <=> dUDP. dUDP + Thioredoxin disulfide + H2O <=> Thioredoxin + UDP (R02018, EC 1.17.4.1). Catalysed by ribonucleoside-diphosphate reductase alpha chain: nrdE2; ribonucleoside-diphosphate reductase beta chain: nrdF2, nrdB.
8. dUDP <=> dUTP. ATP + dUDP <=> ADP + dUTP (R02331, EC 2.7.4.6). Catalysed by nucleoside-diphosphate kinase: ndk.

## Reaction sequence 2
1. UDP <=> dUDP. Reaction R02018 (nrdE2, nrdF2, nrdB), as in step 7 of reaction sequence 1.
2. dUDP <=> dUTP. Reaction R02331 (ndk), as in step 8 of reaction sequence 1.
3. dUTP => dUMP. dUTP + H2O <=> dUMP + Diphosphate (R02100, EC 3.6.1.23). Catalysed by dUTP diphosphatase: dut (MPOR_27660).
4. dUMP => dTMP. dUMP + 5,10-Methylenetetrahydrofolate <=> Dihydrofolate + dTMP (R02101, EC 2.1.1.45). Catalysed by thymidylate synthase: thyA (MPOR_26970). Alternatively: 5,10-Methylenetetrahydrofolate + dUMP + NADPH + H+ <=> Tetrahydrofolate + dTMP + NADP+ (R06613, EC 2.1.1.148). Catalysed by thymidylate synthase (FAD): thyX (MPOR_27030).
5. dTMP => dTDP. ATP + dTMP <=> ADP + dTDP (R02094, EC 2.7.4.9). Catalysed by dTMP kinase: tmk (MPOR_20350).
6. dTDP <=> dTTP. ATP + dTDP <=> ADP + dTTP (R02093, EC 2.7.4.6). Catalysed by nucleoside-diphosphate kinase: ndk.

## Reaction sequence 3
1. IMP => Xanthosine 5'-phosphate. IMP + NAD+ + H2O <=> Xanthosine 5'-phosphate + NADH + H+ (R01130, EC 1.1.1.205). Catalysed by IMP dehydrogenase: guaB (MPOR_17570), MPOR_17580.
2. Xanthosine 5'-phosphate => GMP. ATP + Xanthosine 5'-phosphate + Ammonia <=> AMP + Diphosphate + GMP (R01230, EC 6.3.5.2). Catalysed by GMP synthase (glutamine-hydrolysing): guaA (MPOR_17620), MPOR_34790. Alternatively: ATP + Xanthosine 5'-phosphate + L-Glutamine + H2O <=> AMP + Diphosphate + GMP + L-Glutamate (R01231, EC 6.3.5.2). Catalysed by GMP synthase (glutamine-hydrolysing): guaA, MPOR_34790.
3. GMP <=> GDP. ATP + GMP <=> ADP + GDP (R00332, EC 2.7.4.8). Catalysed by guanylate kinase: gmk (MPOR_29840).
4. GDP <=> GTP. ATP + GDP <=> ADP + GTP (R00330, EC 2.7.4.6). Catalysed by nucleoside-diphosphate kinase: ndk.

## Reaction sequence 4
1. UMP <=> UDP. ATP + UMP <=> ADP + UDP (R00158, EC 2.7.4.22). Catalysed by uridylate kinase: pyrH (MPOR_25480).
2. UDP <=> UTP. ATP + UDP <=> ADP + UTP (R00156, EC 2.7.4.6). Catalysed by nucleoside-diphosphate kinase: ndk.
3. UTP => CTP. ATP + UTP + Ammonia <=> ADP + Orthophosphate + CTP (R00571, EC 6.3.4.2). Catalysed by CTP synthase: pyrG (MPOR_32260). Alternatively: ATP + UTP + L-Glutamine + H2O <=> ADP + Orthophosphate + CTP + L-Glutamate (R00573, EC 6.3.4.2). Catalysed by CTP synthase: pyrG.
4. CTP <=> CDP. ATP + CDP <=> ADP + CTP (R00570, EC 2.7.4.6). Catalysed by nucleoside-diphosphate kinase: ndk.

## Reaction sequence 5 (genes listed for only part of it)
1. AMP => IMP. Reaction R00181. No gene is listed for this step.
2. IMP => Inosine. IMP + H2O <=> Inosine + Orthophosphate (R01126, EC 3.1.3.5). Catalysed by 5'-nucleotidase: MPOR_25260.
3. From the substrate of step 1: AMP => Adenosine. AMP + H2O <=> Adenosine + Orthophosphate (R00183, EC 3.1.3.5). Catalysed by 5'-nucleotidase: MPOR_25260.
4. Adenosine => Inosine. Adenosine + H2O <=> Inosine + Ammonia (R01560, EC 3.5.4.4). Catalysed by adenosine deaminase: add (MPOR_18400); purine-nucleoside/S-methyl-5'-thioadenosine phosphorylase / adenosine deaminase: MPOR_38260.
5. Inosine <=> Hypoxanthine. Inosine + Orthophosphate <=> Hypoxanthine + alpha-D-Ribose 1-phosphate (R01863, EC 2.4.2.1). Catalysed by purine-nucleoside phosphorylase: punA (MPOR_18490); purine-nucleoside/S-methyl-5'-thioadenosine phosphorylase / adenosine deaminase: MPOR_38260.
6. Hypoxanthine => Xanthine. Hypoxanthine + NAD+ + H2O <=> Xanthine + NADH + H+ (R01768, EC 1.17.1.4). Catalysed by xanthine dehydrogenase YagR molybdenum-binding subunit: MPOR_09470; xanthine dehydrogenase YagS FAD-binding subunit: MPOR_09480; xanthine dehydrogenase YagT iron-sulfur-binding subunit: MPOR_09490.
7. Xanthine => Urate. Xanthine + NAD+ + H2O <=> Urate + NADH + H+ (R02103, EC 1.17.1.4). Catalysed by xanthine dehydrogenase YagR molybdenum-binding subunit: MPOR_09470; xanthine dehydrogenase YagS FAD-binding subunit: MPOR_09480; xanthine dehydrogenase YagT iron-sulfur-binding subunit: MPOR_09490.

## Reaction sequence 6
1. IMP => N6-(1,2-Dicarboxyethyl)-AMP. GTP + IMP + L-Aspartate <=> GDP + Orthophosphate + N6-(1,2-Dicarboxyethyl)-AMP (R01135, EC 6.3.4.4). Catalysed by adenylosuccinate synthase: purA (MPOR_10140).
2. N6-(1,2-Dicarboxyethyl)-AMP => AMP. N6-(1,2-Dicarboxyethyl)-AMP <=> Fumarate + AMP (R01083, EC 4.3.2.2). Catalysed by adenylosuccinate lyase: purB (MPOR_52460).
3. AMP <=> ADP. ATP + AMP <=> 2 ADP (R00127, EC 2.7.4.3). Catalysed by adenylate kinase: adk (MPOR_16390).
4. ADP <=> ATP. ATP + NDP <=> ADP + Nucleoside triphosphate (R00331, EC 2.7.4.6). Catalysed by nucleoside-diphosphate kinase: ndk.

## Reaction sequence 7
1. GMP => Guanosine. GMP + H2O <=> Guanosine + Orthophosphate (R01227, EC 3.1.3.5). Catalysed by 5'-nucleotidase: MPOR_25260.
2. Guanosine <=> Guanine. Guanosine + Orthophosphate <=> Guanine + alpha-D-Ribose 1-phosphate (R02147, EC 2.4.2.1). Catalysed by purine-nucleoside phosphorylase: punA; purine-nucleoside/S-methyl-5'-thioadenosine phosphorylase / adenosine deaminase: MPOR_38260.
3. Guanine => Xanthine. Guanine + H2O <=> Xanthine + Ammonia (R01676, EC 3.5.4.3). Catalysed by guanine deaminase: MPOR_09840.
4. Xanthine => Urate. Reaction R02103 (MPOR_09470, MPOR_09480, MPOR_09490), as in step 7 of reaction sequence 5.

## Further reactions
- Adenine <=> AMP. AMP + Diphosphate <=> Adenine + 5-Phospho-alpha-D-ribose 1-diphosphate (R00190, EC 2.4.2.7). Catalysed by adenine phosphoribosyltransferase: apt (MPOR_28910).
- Hypoxanthine => IMP. IMP + Diphosphate <=> Hypoxanthine + 5-Phospho-alpha-D-ribose 1-diphosphate (R01132, EC 2.4.2.8). Catalysed by hypoxanthine phosphoribosyltransferase: hpt (MPOR_00280).
- GMP => IMP. IMP + Ammonia + NADP+ <=> GMP + NADPH + H+ (R01134, EC 1.7.1.7). Catalysed by GMP reductase: MPOR_33710.
- dGTP => Deoxyguanosine. dGTP + H2O <=> Deoxyguanosine + Triphosphate (R01856, EC 3.1.5.1). Catalysed by dGTPase: dgt (MPOR_40050).
- dGMP => Deoxyguanosine. dGMP + H2O <=> Deoxyguanosine + Orthophosphate (R01968, EC 3.1.3.5). Catalysed by 5'-nucleotidase: MPOR_25260.
- Deoxyguanosine <=> Guanine. Deoxyguanosine + Orthophosphate <=> Guanine + 2-Deoxy-D-ribose 1-phosphate (R01969, EC 2.4.2.1). Catalysed by purine-nucleoside phosphorylase: punA.
- Guanine => GMP. GMP + Diphosphate <=> Guanine + 5-Phospho-alpha-D-ribose 1-diphosphate (R01229, EC 2.4.2.8). Catalysed by hypoxanthine phosphoribosyltransferase: hpt.
- dGMP <=> dGDP. ATP + dGMP <=> ADP + dGDP (R02090, EC 2.7.4.8). Catalysed by guanylate kinase: gmk.
- Cytosine => Uracil. Cytosine + H2O <=> Uracil + Ammonia (R00974, EC 3.5.4.1). Catalysed by cytosine/creatinine deaminase: MPOR_41890.
- Uracil => UMP. UMP + Diphosphate <=> Uracil + 5-Phospho-alpha-D-ribose 1-diphosphate (R00966, EC 2.4.2.9). Catalysed by uracil phosphoribosyltransferase: upp_1 (MPOR_18450), upp_2 (MPOR_34820); pyrimidine operon attenuation protein / uracil phosphoribosyltransferase: pyrR (MPOR_29760).
- UMP => Uridine. UMP + H2O <=> Uridine + Orthophosphate (R00963, EC 3.1.3.5). Catalysed by 5'-nucleotidase: MPOR_25260.
- CMP => Cytidine. CMP + H2O <=> Cytidine + Orthophosphate (R00511, EC 3.1.3.5). Catalysed by 5'-nucleotidase: MPOR_25260.
- CMP <=> CDP. ATP + CMP <=> ADP + CDP (R00512, EC 2.7.4.25). Catalysed by CMP/dCMP kinase: cmk (MPOR_32340).
- Cytidine => Uridine. Cytidine + H2O <=> Uridine + Ammonia (R01878, EC 3.5.4.5). Catalysed by cytidine deaminase: MPOR_18380.
- dUMP => dUDP. ATP + dUMP <=> ADP + dUDP (R02098, EC 2.7.4.9). Catalysed by dTMP kinase: tmk.
- dUMP => Deoxyuridine. dUMP + H2O <=> Deoxyuridine + Orthophosphate (R02102, EC 3.1.3.5). Catalysed by 5'-nucleotidase: MPOR_25260.
- dCMP => Deoxycytidine. dCMP + H2O <=> Deoxycytidine + Orthophosphate (R01664, EC 3.1.3.5). Catalysed by 5'-nucleotidase: MPOR_25260.
- dCMP <=> dCDP. ATP + dCMP <=> ADP + dCDP (R01665, EC 2.7.4.25). Catalysed by CMP/dCMP kinase: cmk.
- Deoxycytidine => Deoxyuridine. Deoxycytidine + H2O <=> Deoxyuridine + Ammonia (R02485, EC 3.5.4.5). Catalysed by cytidine deaminase: MPOR_18380.
- dCTP => dUTP. dCTP + H2O <=> dUTP + Ammonia (R02325, EC 3.5.4.13). Catalysed by dCTP deaminase: dcd (MPOR_09390).
- dTMP => Thymidine. dTMP + H2O <=> Thymidine + Orthophosphate (R01569, EC 3.1.3.5). Catalysed by 5'-nucleotidase: MPOR_25260.
- Thymidine <=> Thymine. Thymidine + Orthophosphate <=> Thymine + 2-Deoxy-D-ribose 1-phosphate (R01570, EC 2.4.2.4). Catalysed by thymidine phosphorylase: deoA (MPOR_18390).
- dTTP => dTMP. dTTP + H2O <=> dTMP + Diphosphate (R11323, EC 3.6.1.9, 3.6.1.-). Catalysed by nucleoside triphosphate diphosphatase: mazG (MPOR_49160); nucleoside triphosphate pyrophosphatase: MPOR_22540.
- Inosine => Hypoxanthine. Inosine + H2O <=> Hypoxanthine + D-Ribose (R01770, EC 3.2.2.1). Catalysed by purine nucleosidase: MPOR_17700.
- Adenosine <=> AMP. ATP + Adenosine <=> ADP + AMP (R00185, EC 2.7.1.20). Catalysed by adenosine kinase: MPOR_38720.
- Adenosine => Adenine. Adenosine + H2O <=> Adenine + D-Ribose (R01245, EC 3.2.2.1). Catalysed by purine nucleosidase: MPOR_17700.
- Adenosine <=> Adenine. Adenosine + Orthophosphate <=> Adenine + alpha-D-Ribose 1-phosphate (R01561, EC 2.4.2.1). Catalysed by purine-nucleoside phosphorylase: punA; purine-nucleoside/S-methyl-5'-thioadenosine phosphorylase / adenosine deaminase: MPOR_38260.
- Xanthine => Xanthosine 5'-phosphate. Xanthosine 5'-phosphate + Diphosphate <=> Xanthine + 5-Phospho-alpha-D-ribose 1-diphosphate (R02142, EC 2.4.2.8). Catalysed by hypoxanthine phosphoribosyltransferase: hpt.
- Xanthosine 5'-phosphate => Xanthosine. Xanthosine 5'-phosphate + H2O <=> Xanthosine + Orthophosphate (R02719, EC 3.1.3.5). Catalysed by 5'-nucleotidase: MPOR_25260.
- Xanthosine => Xanthine. Xanthosine + H2O <=> Xanthine + D-Ribose (R02143, EC 3.2.2.1). Catalysed by purine nucleosidase: MPOR_17700.
- Xanthosine <=> Xanthine. Xanthosine + Orthophosphate <=> Xanthine + alpha-D-Ribose 1-phosphate (R02297, EC 2.4.2.1). Catalysed by purine-nucleoside phosphorylase: punA.
- ATP => AMP. ATP + H2O <=> AMP + Diphosphate (R00087, EC 3.6.1.9). Catalysed by nucleoside triphosphate diphosphatase: mazG.
- GTP => GMP. GTP + H2O <=> GMP + Diphosphate (R00426, EC 3.6.1.9). Catalysed by nucleoside triphosphate diphosphatase: mazG.
- UTP => UMP. UTP + H2O <=> UMP + Diphosphate (R00662, EC 3.6.1.9, 3.6.1.-). Catalysed by nucleoside triphosphate diphosphatase: mazG; nucleoside triphosphate pyrophosphatase: MPOR_22540.
- CTP => CMP. CTP + H2O <=> CMP + Diphosphate (R00515, EC 3.6.1.9, 3.6.1.-). Catalysed by nucleoside triphosphate diphosphatase: mazG; nucleoside triphosphate pyrophosphatase: MPOR_22540.
- Guanosine => Guanine. Guanosine + H2O <=> Guanine + D-Ribose (R01677, EC 3.2.2.1). Catalysed by purine nucleosidase: MPOR_17700.
- XTP => Xanthosine 5'-phosphate. XTP + H2O <=> Xanthosine 5'-phosphate + Diphosphate (R02720, EC 3.6.1.66). Catalysed by XTP/dITP diphosphohydrolase: rdgB (MPOR_43830).
- dIDP <=> dITP. ATP + dIDP <=> ADP + dITP (R03530, EC 2.7.4.6). Catalysed by nucleoside-diphosphate kinase: ndk.
- dITP => 2'-Deoxyinosine 5'-phosphate. dITP + H2O <=> 2'-Deoxyinosine 5'-phosphate + Diphosphate (R03531, EC 3.6.1.66). Catalysed by XTP/dITP diphosphohydrolase: rdgB.
- 2'-Deoxyinosine 5'-phosphate => Deoxyinosine. 2'-Deoxyinosine 5'-phosphate + H2O <=> Deoxyinosine + Orthophosphate (R12958, EC 3.1.3.5). Catalysed by 5'-nucleotidase: MPOR_25260.
- Deoxyinosine <=> Hypoxanthine. Deoxyinosine + Orthophosphate <=> Hypoxanthine + 2-Deoxy-D-ribose 1-phosphate (R02748, EC 2.4.2.1). Catalysed by purine-nucleoside phosphorylase: punA.
- IDP <=> ITP. ATP + IDP <=> ADP + ITP (R00722, EC 2.7.4.6). Catalysed by nucleoside-diphosphate kinase: ndk.
- dAMP <=> dADP. ATP + dAMP <=> ADP + dADP (R01547, EC 2.7.4.3). Catalysed by adenylate kinase: adk.
- dAMP => Deoxyadenosine. dAMP + H2O <=> Deoxyadenosine + Orthophosphate (R02088, EC 3.1.3.5). Catalysed by 5'-nucleotidase: MPOR_25260.
- Deoxyadenosine => Deoxyinosine. Deoxyadenosine + H2O <=> Deoxyinosine + Ammonia (R02556, EC 3.5.4.4). Catalysed by adenosine deaminase: add.
- Deoxyadenosine <=> Adenine. Deoxyadenosine + Orthophosphate <=> Adenine + 2-Deoxy-D-ribose 1-phosphate (R02557, EC 2.4.2.1). Catalysed by purine-nucleoside phosphorylase: punA.

This pathway is Nucleotide metabolism - Mycolicibacterium poriferae.
KEGG pathway mpof01232
Class: Pathway map

## Modules complete in this genome
- Adenine ribonucleotide biosynthesis, IMP => ADP,ATP (M00049)
- Guanine ribonucleotide biosynthesis, IMP => GDP,GTP (M00050)
- Pyrimidine ribonucleotide biosynthesis, UMP => UDP/UTP,CDP/CTP (M00052)
- Deoxyribonucleotide biosynthesis, ADP/GDP/CDP/UDP => dATP/dGTP/dCTP/dUTP (M00053)
- Pyrimidine deoxyribonucleotide biosynthesis, UDP => dTTP (M00938)
- Guanine ribonucleotide degradation, GMP => Urate (M00959)
- Adenine ribonucleotide degradation, AMP => Urate (M00958)
